A KEGG organism pathway
Organism: Wolbachia endosymbiont strain TRS of Brugia malayi (Prokaryotes > Bacteria > Alphaproteobacteria > Wolbachia)
Projected from a reference pathway through KEGG orthologs, so not all of it need apply to this organism.

[Reaction sequence 1 (genes listed for only part of it)]
Step 1: D-Fructose 6-phosphate + D-Glyceraldehyde 3-phosphate <=> D-Erythrose 4-phosphate + D-Xylulose 5-phosphate (R01067, EC 2.2.1.1). Catalysed by transketolase: Wbm0664.
Step 2: D-Erythrose 4-phosphate + D-Fructose 6-phosphate <=> Sedoheptulose 7-phosphate + D-Glyceraldehyde 3-phosphate. Sedoheptulose 7-phosphate + D-Glyceraldehyde 3-phosphate <=> D-Erythrose 4-phosphate + D-Fructose 6-phosphate (R08575, EC 2.2.1.2). Catalysed by transaldolase: Wbm0686.
Step 3: Sedoheptulose 7-phosphate + D-Glyceraldehyde 3-phosphate <=> D-Ribose 5-phosphate + D-Xylulose 5-phosphate (R01641, EC 2.2.1.1). Catalysed by transketolase: Wbm0664.
Step 4: D-Xylulose 5-phosphate <=> D-Ribulose 5-phosphate. D-Ribulose 5-phosphate <=> D-Xylulose 5-phosphate (R01529, EC 5.1.3.1). Catalysed by ribulose-phosphate 3-epimerase: Wbm0236.
Step 5: D-Ribulose 5-phosphate <=> D-Ribose 5-phosphate. Reaction R01056. No gene is listed for this step.

[Further reactions]
- D-Fructose 1,6-bisphosphate <=> D-Glyceraldehyde 3-phosphate. D-Fructose 1,6-bisphosphate <=> Glycerone phosphate + D-Glyceraldehyde 3-phosphate (R01068, EC 4.1.2.13). Catalysed by fructose-bisphosphate aldolase, class I: Wbm0097.
- D-Ribose 5-phosphate <=> 5-Phospho-alpha-D-ribose 1-diphosphate. ATP + D-Ribose 5-phosphate <=> AMP + 5-Phospho-alpha-D-ribose 1-diphosphate (R01049, EC 2.7.6.1). Catalysed by ribose-phosphate pyrophosphokinase: Wbm0103.
- D-Fructose 1,6-bisphosphate => D-Fructose 6-phosphate. D-Fructose 1,6-bisphosphate + H2O <=> D-Fructose 6-phosphate + Orthophosphate (R00762, EC 3.1.3.11). Catalysed by fructose-1,6-bisphosphatase II: Wbm0158.

[Compounds on the reference map, across all species]
Pyruvate; D-Glucose; D-Fructose 6-phosphate; D-Ribose 5-phosphate; D-Glyceraldehyde 3-phosphate; 5-Phospho-alpha-D-ribose 1-diphosphate; D-Ribose; 3-Phospho-D-glycerate; D-Glucono-1,5-lactone; D-Ribulose 5-phosphate; 2-Dehydro-3-deoxy-D-gluconate; beta-D-Glucose; D-Xylulose 5-phosphate; D-Gluconic acid; D-Glycerate; D-Erythrose 4-phosphate; 6-Phospho-D-gluconate; D-Fructose 1,6-bisphosphate; D-Glyceraldehyde; alpha-D-Ribose 1-phosphate; 2-Phospho-D-glycerate; alpha-D-Glucose 6-phosphate; 2-Deoxy-D-ribose 1-phosphate; 2-Deoxy-D-ribose 5-phosphate; D-Ribose 1,5-bisphosphate; beta-D-Glucose 6-phosphate; D-Ribulose 1,5-bisphosphate; 6-Phospho-2-dehydro-D-gluconate; D-Glucono-1,5-lactone 6-phosphate; Deoxyribose; Sedoheptulose; 2-Amino-2-deoxy-D-gluconate; 2-Dehydro-3-deoxy-6-phospho-D-gluconate; Sedoheptulose 7-phosphate; D-arabino-Hex-3-ulose 6-phosphate; 2-Keto-D-gluconic acid; D-Glucosaminate-6-phosphate

This pathway is Pentose phosphate pathway - Wolbachia endosymbiont strain TRS of Brugia malayi.
KEGG pathway wbm00030
Class: Metabolism > Carbohydrate metabolism

The pentose phosphate pathway is a process of glucose turnover that produces NADPH as reducing equivalents and pentoses as essential parts of nucleotides. There are two different phases in the pathway. One is irreversible oxidative phase in which glucose-6P is converted to ribulose-5P by oxidative decarboxylation, and NADPH is generated. The other is reversible non-oxidative phase in which phosphorylated sugars are interconverted to generate xylulose-5P, ribulose-5P, and ribose-5P. Phosphoribosyl pyrophosphate (PRPP) formed from ribose-5P is an activated compound used in the biosynthesis of histidine and purine/pyrimidine nucleotides. This pathway map also shows the Entner-Doudoroff pathway where 6-P-gluconate is dehydrated and then cleaved into pyruvate and glyceraldehyde-3P.

[Modules complete in this genome]
- PRPP biosynthesis, ribose-5P => PRPP (M00005)

[Related pathways]
- Glycolysis / Gluconeogenesis; Purine metabolism; Pyrimidine metabolism; Glyoxylate and dicarboxylate metabolism
